Transport in an organism or community that the file does not name (part 1 of 3)
Subsystem of S10_minglc_871_04-11-2021 (andreas-wagner-uzh/community-assembly-2022), a genome-scale metabolic model of an organism or community that the file does not name. It holds 775 reactions.
The model file names no subsystems; reactions are grouped by the subsystem or pathway that their identifiers have in BiGG, VMH, KEGG or MetaCyc, so a group may be only a fragment of its pathway.

1. ijo1366_T_ECOLI_1392_14GLUCANtexi
   14glucan [extracellular space] -> 14glucan [periplasm]

2. ijo1366_T_ECOLI_1393_14GLUCANabcpp
   14glucan [periplasm] + H2O [cytosol] + ATP [cytosol] -> 14glucan [cytosol] + ADP [cytosol] + Phosphate [cytosol] + H+ [cytosol]

3. ijo1366_T_ECOLI_2034_SULFACtex
   sulfac [extracellular space] <-> sulfac [periplasm]

4. ijo1366_T_ECOLI_1633_SULFACabcpp
   H2O [cytosol] + ATP [cytosol] + sulfac [periplasm] -> ADP [cytosol] + Phosphate [cytosol] + H+ [cytosol] + Sulfoacetate [cytosol]

5. ECOLI_1464_ACOLIPAtex_nottransport
   acolipa [periplasm] -> acolipa [extracellular space]

6. ijo1366_T_ECOLI_1935_MALDtex
   D-Malate [extracellular space] <-> D-Malate [periplasm]

7. ijo1366_T_ECOLI_1367_MALDt2_2pp
   2 H+ [periplasm] + D-Malate [periplasm] -> 2 H+ [cytosol] + mal-D [cytosol]

8. ijo1366_T_ECOLI_1818_GLYCAtex
   Glycerate [extracellular space] <-> Glycerate [periplasm]

9. ijo1366_T_ECOLI_1819_GLYCAt2rpp
   H+ [periplasm] + Glycerate [periplasm] <-> H+ [cytosol] + glyc-R [cytosol]

10. ijo1366_T_ECOLI_1544_CTBTabcpp
   H2O [cytosol] + ATP [cytosol] + 4-(Trimethylammonio)but-2-enoate [periplasm] -> ADP [cytosol] + Phosphate [cytosol] + H+ [cytosol] + 4-(Trimethylammonio)but-2-enoate [cytosol]

11. ijo1366_T_ECOLI_1677_CTBTt2rpp
   H+ [periplasm] + 4-(Trimethylammonio)but-2-enoate [periplasm] <-> H+ [cytosol] + 4-(Trimethylammonio)but-2-enoate [cytosol]

12. ijo1366_T_ECOLI_1603_PA181abcpp
   H2O [cytosol] + ATP [cytosol] + 1,2-dioctadec-11-enoyl-sn-glycerol 3-phosphate [cytosol] -> ADP [cytosol] + Phosphate [cytosol] + H+ [cytosol] + pa181 [periplasm]

13. ijo1366_T_ECOLI_1693_DAMPtex
   dAMP [extracellular space] <-> dAMP [periplasm]

14. ijo1366_T_ECOLI_1997_ORNtex
   2,5-Diaminopentanoate [extracellular space] <-> 2,5-Diaminopentanoate [periplasm]

15. ijo1366_T_ECOLI_1596_ORNabcpp
   H2O [cytosol] + ATP [cytosol] + 2,5-Diaminopentanoate [periplasm] -> ADP [cytosol] + Phosphate [cytosol] + H+ [cytosol] + orn [cytosol]

16. ijo1366_T_ECOLI_1996_PTRCORNt7pp
   ptrc [periplasm] + orn [cytosol] <-> Putrescine [cytosol] + 2,5-Diaminopentanoate [periplasm]

17. ijo1366_T_ECOLI_1510_ARGORNt7pp
   arg-L [periplasm] + orn [cytosol] <-> L-Arginine [cytosol] + 2,5-Diaminopentanoate [periplasm]

18. ijo1366_T_ECOLI_1507_ARGt3pp
   L-Arginine [cytosol] + H+ [periplasm] -> arg-L [periplasm] + H+ [cytosol]

19. ijo1366_T_ECOLI_1508_ARGtex
   arg-L [extracellular space] <-> arg-L [periplasm]

20. ijo1366_T_ECOLI_1509_ARGabcpp
   H2O [cytosol] + ATP [cytosol] + arg-L [periplasm] -> ADP [cytosol] + Phosphate [cytosol] + L-Arginine [cytosol] + H+ [cytosol]

21. ijo1366_T_ECOLI_1476_ARGAGMt7pp
   arg-L [periplasm] + agm [cytosol] <-> L-Arginine [cytosol] + agm [periplasm]

22. ijo1366_T_ECOLI_1477_AGMtex
   agm [extracellular space] <-> agm [periplasm]

23. ijo1366_T_ECOLI_1763_FUMtex
   Fumarate [extracellular space] <-> Fumarate [periplasm]

24. ijo1366_T_ECOLI_1764_FUMt2_2pp
   2 H+ [periplasm] + Fumarate [periplasm] -> 2 H+ [cytosol] + fum [cytosol]

25. T_ECOLI_1766_SUCFUMtpp
   Succinate [cytosol] + Fumarate [periplasm] <-> succ [periplasm] + fum [cytosol]

26. ijo1366_T_ECOLI_2032_SUCCtex
   Succinate [extracellular space] <-> succ [periplasm]

27. ijo1366_T_ECOLI_1373_SUCCt2_2pp
   succ [periplasm] + 2 H+ [periplasm] -> Succinate [cytosol] + 2 H+ [cytosol]

28. ijo1366_T_ECOLI_2031_TARTRt7pp
   Succinate [cytosol] + tartr-L [periplasm] <-> succ [periplasm] + tartr-L [cytosol]

29. ijo1366_T_ECOLI_1377_SUCCt2_3pp
   succ [periplasm] + 3 H+ [periplasm] -> Succinate [cytosol] + 3 H+ [cytosol]

30. ijo1366_T_ECOLI_1879_SUCCt3pp
   Succinate [cytosol] + H+ [periplasm] -> succ [periplasm] + H+ [cytosol]

31. ijo1366_T_ECOLI_1658_CITt7pp
   Succinate [cytosol] + cit [periplasm] -> succ [periplasm] + Citrate [cytosol]

32. Citrate transport out via proton antiport (periplasm)
   H+ [periplasm] + Citrate [cytosol] -> H+ [cytosol] + cit [periplasm]

33. ijo1366_T_ECOLI_1657_CITtex
   cit [extracellular space] <-> cit [periplasm]

34. ijo1366_T_ECOLI_1765_FUMt2_3pp
   3 H+ [periplasm] + Fumarate [periplasm] -> 3 H+ [cytosol] + fum [cytosol]

35. ijo1366_T_ECOLI_1940_MALTPTtexi
   maltpt [extracellular space] -> maltpt [periplasm]

36. ijo1366_T_ECOLI_1584_MALTPTabcpp
   H2O [cytosol] + ATP [cytosol] + maltpt [periplasm] -> ADP [cytosol] + Phosphate [cytosol] + H+ [cytosol] + Maltopentaose [cytosol]

37. ijo1366_T_ECOLI_1410_2AGPE181tipp
   2agpe181 [periplasm] -> 2-Acyl-sn-glycero-3-phosphoethanolamine (n-C18:1) [cytosol]

38. ijo1366_T_ECOLI_1426_2AGPA160tipp
   2hdecg3p [periplasm] -> 2-hexadecanoyl-sn-glycerol 3-phosphate [cytosol]

39. ijo1366_T_ECOLI_2022_SBTtex
   Sorbitol [extracellular space] <-> Sorbitol [periplasm]

40. ijo1366_T_ECOLI_2001_SBTptspp
   Phosphoenolpyruvate [cytosol] + Sorbitol [periplasm] -> Pyruvate [cytosol] + sbt6p [cytosol]

41. ijo1366_T_ECOLI_1874_PYRt2rpp
   pyr [periplasm] + H+ [periplasm] <-> Pyruvate [cytosol] + H+ [cytosol]

42. ijo1366_T_ECOLI_2009_PPALtpp
   Propanal [cytosol] <-> Propanal [periplasm]

43. ijo1366_T_ECOLI_2010_PPALtex
   ppal [extracellular space] <-> Propanal [periplasm]

44. ijo1366_T_ECOLI_2014_PROGLYtex
   progly [extracellular space] <-> progly [periplasm]

45. ijo1366_T_ECOLI_1628_PROGLYabcpp
   H2O [cytosol] + ATP [cytosol] + progly [periplasm] -> ADP [cytosol] + Phosphate [cytosol] + H+ [cytosol] + L-Prolinylglycine [cytosol]

46. ijo1366_T_ECOLI_1737_FE3DCITtonex
   H+ [periplasm] + fe3dcit [extracellular space] -> H+ [cytosol] + fe3dcit [periplasm]

47. ijo1366_T_ECOLI_1553_FE3DCITabcpp
   H2O [cytosol] + ATP [cytosol] + fe3dcit [periplasm] -> ADP [cytosol] + Phosphate [cytosol] + H+ [cytosol] + 2 Citrate [cytosol] + fe3 [cytosol]

48. ijo1366_T_ECOLI_2064_UREAtex
   urea [extracellular space] <-> urea [periplasm]

49. ijo1366_T_ECOLI_2065_UREAtpp
   urea [periplasm] <-> urea [cytosol]

50. ijo1366_T_ECOLI_1998_OROTtex
   orot [extracellular space] <-> orot [periplasm]

51. ijo1366_T_ECOLI_1372_OROTt2_2pp
   2 H+ [periplasm] + orot [periplasm] -> 2 H+ [cytosol] + orot [cytosol]

52. ijo1366_T_ECOLI_1460_ACMUMtex
   acmum [extracellular space] -> acmum [periplasm]

53. ijo1366_T_ECOLI_1461_ACMUMptspp
   Phosphoenolpyruvate [cytosol] + acmum [periplasm] -> Pyruvate [cytosol] + N-acetylmuramate 6-phosphate [cytosol]

54. ijo1366_T_ECOLI_1929_LCTStex
   lcts [extracellular space] <-> LACT [periplasm]

55. ijo1366_T_ECOLI_1853_LCTStpp
   H+ [periplasm] + LACT [periplasm] <-> H+ [cytosol] + LACT [cytosol]

56. ijo1366_T_ECOLI_1852_LCTSt3ipp
   H+ [periplasm] + LACT [cytosol] -> H+ [cytosol] + LACT [periplasm]

57. ijo1366_T_ECOLI_1903_H2St1pp
   H2S [cytosol] -> h2s [periplasm]

58. ijo1366_T_ECOLI_1904_H2Stex
   h2s [extracellular space] <-> h2s [periplasm]

59. ijo1366_T_ECOLI_1957_MMETtex
   mmet [extracellular space] <-> mmet [periplasm]

60. ijo1366_T_ECOLI_1860_MMETt2pp
   H+ [periplasm] + mmet [periplasm] -> H+ [cytosol] + mmet [cytosol]

61. ijo1366_T_ECOLI_1947_MANGLYCtex
   manglyc [extracellular space] <-> manglyc [periplasm]

62. ijo1366_T_ECOLI_1948_MANGLYCptspp
   Phosphoenolpyruvate [cytosol] + manglyc [periplasm] -> Pyruvate [cytosol] + 2(alpha-D-Mannosyl-6-phosphate)-D-glycerate [cytosol]

63. ijo1366_T_ECOLI_1761_FUCtex
   fuc-L [extracellular space] <-> fuc-L [periplasm]

64. ijo1366_T_ECOLI_1762_FUCtpp
   H+ [periplasm] + fuc-L [periplasm] <-> H+ [cytosol] + fuc-L [cytosol]

65. ijo1366_T_ECOLI_1800_GLCNtex
   glcn [extracellular space] <-> glcn [periplasm]

66. ijo1366_T_ECOLI_1801_GLCNt2rpp
   H+ [periplasm] + glcn [periplasm] <-> H+ [cytosol] + glcn [cytosol]

67. ijo1366_T_ECOLI_2033_SUCRtex
   sucr [extracellular space] <-> sucr [periplasm]

68. ijo1366_T_ECOLI_2002_SUCptspp
   Phosphoenolpyruvate [cytosol] + sucr [periplasm] -> Pyruvate [cytosol] + suc6p [cytosol]

69. ijo1366_T_ECOLI_1543_CRNabcpp
   H2O [cytosol] + ATP [cytosol] + crn [periplasm] -> ADP [cytosol] + Phosphate [cytosol] + H+ [cytosol] + crn [cytosol]

70. ijo1366_T_ECOLI_1674_CRNt2rpp
   H+ [periplasm] + crn [periplasm] <-> H+ [cytosol] + crn [cytosol]

71. ijo1366_T_ECOLI_2007_PNTOtex
   pnto-R [extracellular space] <-> pnto-R [periplasm]

72. ijo1366_T_ECOLI_1969_PNTOt4pp
   pnto-R [periplasm] + na1 [periplasm] -> pnto-R [cytosol] + na1 [cytosol]

73. ijo1366_T_ECOLI_1864_NAt3pp
   H+ [periplasm] + na1 [cytosol] -> H+ [cytosol] + na1 [periplasm]

74. ijo1366_T_ECOLI_1813_GLYt4pp
   gly [periplasm] + na1 [periplasm] -> Glycine [cytosol] + na1 [cytosol]

75. ijo1366_GLYt2pp_copy2
   gly [periplasm] + H+ [periplasm] <-> Glycine [cytosol] + H+ [cytosol]

76. ijo1366_T_ECOLI_1369_NAt3_2pp
   2 H+ [periplasm] + na1 [cytosol] -> 2 H+ [cytosol] + na1 [periplasm]

77. ijo1366_T_ECOLI_1810_GLUt4pp
   glu-L [periplasm] + na1 [periplasm] -> L-Glutamate [cytosol] + na1 [cytosol]

78. ijo1366_T_ECOLI_1809_GLUt2rpp
   glu-L [periplasm] + H+ [periplasm] <-> L-Glutamate [cytosol] + H+ [cytosol]

79. ijo1366_T_ECOLI_1440_GLUABUTt7pp
   glu-L [periplasm] + 4abut [cytosol] <-> L-Glutamate [cytosol] + 4abut [periplasm]

80. ijo1366_T_ECOLI_1442_ABUTt2pp
   H+ [periplasm] + 4abut [periplasm] -> H+ [cytosol] + 4abut [cytosol]

81. ijo1366_T_ECOLI_1441_ABUTtex
   4abut [extracellular space] <-> 4abut [periplasm]

82. ijo1366_T_ECOLI_1375_NAt3_1p5pp
   3 H+ [periplasm] + 2 na1 [cytosol] -> 3 H+ [cytosol] + 2 na1 [periplasm]

83. ijo1366_T_ECOLI_1972_SERt4pp
   ser-L [periplasm] + na1 [periplasm] -> L-Serine [cytosol] + na1 [cytosol]

84. ijo1366_T_ECOLI_1877_SERt2rpp
   ser-L [periplasm] + H+ [periplasm] <-> L-Serine [cytosol] + H+ [cytosol]

85. ijo1366_T_ECOLI_1647_CAt6pp
   Ca2+ [cytosol] + na1 [periplasm] <-> ca2 [periplasm] + na1 [cytosol]

86. ijo1366_T_ECOLI_1648_CA2tex
   ca2 [extracellular space] <-> ca2 [periplasm]

87. ijo1366_T_ECOLI_1448_ACt4pp
   ac [periplasm] + na1 [periplasm] -> Acetate [cytosol] + na1 [cytosol]

88. ijo1366_T_ECOLI_1447_ACt2rpp
   ac [periplasm] + H+ [periplasm] <-> Acetate [cytosol] + H+ [cytosol]

89. ijo1366_T_ECOLI_1827_GLYCLTt4pp
   glyclt [periplasm] + na1 [periplasm] -> glyclt [cytosol] + na1 [cytosol]

90. ijo1366_T_ECOLI_1826_GLYCLTt2rpp
   H+ [periplasm] + glyclt [periplasm] <-> H+ [cytosol] + glyclt [cytosol]

91. ijo1366_T_ECOLI_1971_PROt4pp
   pro-L [periplasm] + na1 [periplasm] -> L-Proline [cytosol] + na1 [cytosol]

92. ijo1366_T_ECOLI_1871_PROt2rpp
   H+ [periplasm] + pro-L [periplasm] <-> H+ [cytosol] + L-Proline [cytosol]

93. ijo1366_T_ECOLI_1970_PPAt4pp
   ppa [periplasm] + na1 [periplasm] -> ppa [cytosol] + na1 [cytosol]

94. ijo1366_T_ECOLI_1973_THRt4pp
   thr-L [periplasm] + na1 [periplasm] -> L-Threonine [cytosol] + na1 [cytosol]

95. ijo1366_T_ECOLI_1880_THRt2pp
   H+ [periplasm] + L-Threonine [cytosol] -> H+ [cytosol] + thr-L [periplasm]

96. ijo1366_T_ECOLI_1636_THRabcpp
   H2O [cytosol] + ATP [cytosol] + thr-L [periplasm] -> ADP [cytosol] + Phosphate [cytosol] + H+ [cytosol] + L-Threonine [cytosol]

97. ijo1366_T_ECOLI_1881_THRt2rpp
   H+ [periplasm] + thr-L [periplasm] <-> H+ [cytosol] + L-Threonine [cytosol]

98. ijo1366_T_ECOLI_2039_THRtex
   thr-L [extracellular space] <-> thr-L [periplasm]

99. ijo1366_T_ECOLI_1918_INOSTt4pp
   inost [periplasm] + na1 [periplasm] -> inost [cytosol] + na1 [cytosol]

100. ijo1366_T_ECOLI_1487_ALAt4pp
   L-Alanine [periplasm] + na1 [periplasm] -> L-Alanine [cytosol] + na1 [cytosol]

101. ijo1366_ALAt2pp_copy2
   L-Alanine [periplasm] + H+ [periplasm] <-> L-Alanine [cytosol] + H+ [cytosol]

102. ijo1366_T_ECOLI_1806_GLCUR1Ptex
   glcur1p [extracellular space] <-> glcur1p [periplasm]

103. ijo1366_T_ECOLI_1785_GALTtex
   galt [extracellular space] <-> galt [periplasm]

104. ijo1366_T_ECOLI_1786_GALTptspp
   Phosphoenolpyruvate [cytosol] + galt [periplasm] -> Pyruvate [cytosol] + galt1p [cytosol]

105. ijo1366_T_ECOLI_1772_G3PStex
   g3ps [extracellular space] <-> g3ps [periplasm]

106. ijo1366_T_ECOLI_1563_G3PSabcpp
   H2O [cytosol] + ATP [cytosol] + g3ps [periplasm] -> ADP [cytosol] + Phosphate [cytosol] + H+ [cytosol] + g3ps [cytosol]

107. T_ECOLI_254_DM_4HBA
   4hba [cytosol] -> 4hba [extracellular space]

108. ijo1366_T_ECOLI_1615_PG161abcpp
   H2O [cytosol] + ATP [cytosol] + Phosphatidylglycerol (dihexadec-9-enoyl, n-C16:1) [cytosol] -> ADP [cytosol] + Phosphate [cytosol] + H+ [cytosol] + pg161 [periplasm]

109. ijo1366_T_ECOLI_1457_ACGAM1Ptex
   acgam1p [extracellular space] <-> acgam1p [periplasm]

110. ijo1366_T_ECOLI_2074_Zn2tex
   zn2 [extracellular space] <-> Zn2+ [periplasm]

111. ijo1366_T_ECOLI_1642_ZNabcpp
   H2O [cytosol] + ATP [cytosol] + Zn2+ [periplasm] -> ADP [cytosol] + Phosphate [cytosol] + Zn2+ [cytosol] + H+ [cytosol]

112. ijo1366_T_ECOLI_1896_ZN2t3pp
   Zn2+ [cytosol] + H+ [periplasm] -> Zn2+ [periplasm] + H+ [cytosol]

113. ijo1366_T_ECOLI_2075_ZN2tpp
   Zn2+ [periplasm] -> Zn2+ [cytosol]

114. ijo1366_T_ECOLI_1641_ZN2abcpp
   H2O [cytosol] + ATP [cytosol] + Zn2+ [cytosol] -> ADP [cytosol] + Phosphate [cytosol] + Zn2+ [periplasm] + H+ [cytosol]

115. ijo1366_T_ECOLI_1723_ETHAtex
   etha [extracellular space] <-> etha [periplasm]

116. ijo1366_T_ECOLI_1724_ETHAt2pp
   H+ [periplasm] + etha [periplasm] -> H+ [cytosol] + etha [cytosol]

117. ijo1366_T_ECOLI_1598_PA140abcpp
   H2O [cytosol] + ATP [cytosol] + 1,2-ditetradecanoyl-sn-glycerol 3-phosphate [cytosol] -> ADP [cytosol] + Phosphate [cytosol] + H+ [cytosol] + pa140 [periplasm]

118. ijo1366_T_ECOLI_1414_2AGPG160tipp
   2agpg160 [periplasm] -> 2-Acyl-sn-glycero-3-phosphoglycerol (n-C16:0) [cytosol]

119. ijo1366_T_ECOLI_1455_ACGAtex
   acgam [extracellular space] <-> acgam [periplasm]

120. ijo1366_T_ECOLI_1456_ACGAptspp
   Phosphoenolpyruvate [cytosol] + acgam [periplasm] -> Pyruvate [cytosol] + acgam6p [cytosol]

121. ijo1366_T_ECOLI_1725_ETHSO3tex
   ethso3 [extracellular space] <-> ethso3 [periplasm]

122. ijo1366_T_ECOLI_1550_ETHSO3abcpp
   H2O [cytosol] + ATP [cytosol] + ethso3 [periplasm] -> ADP [cytosol] + Phosphate [cytosol] + H+ [cytosol] + Ethanesulfonate [cytosol]

123. ijo1366_T_ECOLI_1750_FORtex
   for [extracellular space] <-> for [periplasm]

124. ECOLI_1752_FDH4pp_nottransport
   for [periplasm] + 2 H+ [cytosol] + Q [cytosol] -> CO2 [cytosol] + H+ [periplasm] + QH2 [cytosol]

125. ijo1366_ECOLI_1987_NO3R1bpp_nottransport
   Nitrate [periplasm] + QH2 [cytosol] -> H2O [periplasm] + Nitrite [periplasm] + Q [cytosol]

126. ijo1366_T_ECOLI_1366_NTRIR4pp
   2 H+ [periplasm] + Nitrite [periplasm] + 3 Menaquinol [cytosol] -> 2 H2O [periplasm] + 3 mql7 [cytosol] + nh4 [periplasm]

127. ijo1366_T_ECOLI_1360_HYD2pp
   2 H+ [cytosol] + H2 [cytosol] + mql7 [cytosol] -> 2 H+ [periplasm] + Menaquinol [cytosol]

128. ijo1366_ECOLI_1709_DMSOR1pp_nottransport
   Menaquinol [cytosol] + DMSO [periplasm] -> H2O [periplasm] + Methyl sulfide [periplasm] + mql7 [cytosol]

129. ijo1366_T_ECOLI_1707_DMStex
   dms [extracellular space] <-> Methyl sulfide [periplasm]

130. ijo1366_T_ECOLI_1379_NADH17pp
   NADH [cytosol] + 4 H+ [cytosol] + mql7 [cytosol] -> NAD [cytosol] + 3 H+ [periplasm] + Menaquinol [cytosol]

131. ijo1366_ECOLI_1963_NO3R2bpp_nottransport
   Nitrate [periplasm] + Menaquinol [cytosol] -> H2O [periplasm] + Nitrite [periplasm] + mql7 [cytosol]

132. ijo1366_T_ECOLI_1866_NO2t2rpp
   H+ [periplasm] + Nitrite [periplasm] <-> H+ [cytosol] + no2 [cytosol]

133. ijo1366_T_ECOLI_1984_NO3t7pp
   no2 [cytosol] + Nitrate [periplasm] -> Nitrite [periplasm] + no3 [cytosol]

134. ijo1366_T_ECOLI_1371_NTRIR3pp
   2 H+ [periplasm] + Nitrite [periplasm] + 3 QH2 [cytosol] -> 2 H2O [periplasm] + 3 Q [cytosol] + nh4 [periplasm]

135. ijo1366_ECOLI_1798_GLCDpp_nottransport
   H2O [periplasm] + glc-D [periplasm] + Q [cytosol] -> H+ [periplasm] + glcn [periplasm] + QH2 [cytosol]

136. ijo1366_T_ECOLI_1378_CYTBO3_4pp
   0.5 O2 [cytosol] + 4 H+ [cytosol] + QH2 [cytosol] -> H2O [cytosol] + 4 H+ [periplasm] + Q [cytosol]

137. ijo1366_T_ECOLI_1380_NADH16pp
   NADH [cytosol] + 4 H+ [cytosol] + Q [cytosol] -> NAD [cytosol] + 3 H+ [periplasm] + QH2 [cytosol]

138. ijo1366_T_ECOLI_1365_NO3R1pp
   2 H+ [cytosol] + no3 [cytosol] + QH2 [cytosol] -> H2O [cytosol] + 2 H+ [periplasm] + no2 [cytosol] + Q [cytosol]

139. ijo1366_T_ECOLI_1361_HYD1pp
   2 H+ [cytosol] + H2 [cytosol] + Q [cytosol] -> 2 H+ [periplasm] + QH2 [cytosol]

140. ijo1366_T_ECOLI_1359_CYTBDpp
   0.5 O2 [cytosol] + 2 H+ [cytosol] + QH2 [cytosol] -> H2O [cytosol] + 2 H+ [periplasm] + Q [cytosol]

141. Formate dehydrogenase (quinone-8) (periplasm)
   for [periplasm] + 2 H+ [cytosol] + Q [cytosol] -> co2 [periplasm] + H+ [periplasm] + QH2 [cytosol]

142. ijo1366_T_ECOLI_1985_NO2tex
   no2 [extracellular space] <-> Nitrite [periplasm]

143. ijo1366_T_ECOLI_1364_NO3R2pp
   2 H+ [cytosol] + no3 [cytosol] + Menaquinol [cytosol] -> H2O [cytosol] + 2 H+ [periplasm] + no2 [cytosol] + mql7 [cytosol]

144. ECOLI_1751_FDH5pp_nottransport
   for [periplasm] + 2 H+ [cytosol] + mql7 [cytosol] -> CO2 [cytosol] + H+ [periplasm] + Menaquinol [cytosol]

145. ijo1366_T_ECOLI_1363_CYTBD2pp
   0.5 O2 [cytosol] + 2 H+ [cytosol] + Menaquinol [cytosol] -> H2O [cytosol] + 2 H+ [periplasm] + mql7 [cytosol]

146. Formate Dehydrogenase (menaquinone-8) (periplasm)
   for [periplasm] + 2 H+ [cytosol] + mql7 [cytosol] -> co2 [periplasm] + H+ [periplasm] + Menaquinol [cytosol]

147. ijo1366_ECOLI_1863_TMAOR1pp_nottransport
   H+ [periplasm] + tmao [periplasm] + Menaquinol [cytosol] -> H2O [periplasm] + tma [periplasm] + mql7 [cytosol]

148. ijo1366_T_ECOLI_2043_TMAtex
   tma [extracellular space] <-> tma [periplasm]

149. ijo1366_T_ECOLI_1753_FORt2pp
   for [periplasm] + H+ [periplasm] -> for [cytosol] + H+ [cytosol]

150. ijo1366_T_ECOLI_1749_FORtppi
   for [cytosol] -> for [periplasm]

151. ijo1366_T_ECOLI_1823_GLYC3Ptex
   glyc3p [extracellular space] <-> glyc3p [periplasm]

152. ijo1366_T_ECOLI_1569_GLYC3Pabcpp
   H2O [cytosol] + ATP [cytosol] + glyc3p [periplasm] -> ADP [cytosol] + Phosphate [cytosol] + H+ [cytosol] + Glycerol-3-phosphate [cytosol]

153. ijo1366_T_ECOLI_1824_GLYC3Pt6pp
   Phosphate [cytosol] + glyc3p [periplasm] -> Phosphate [periplasm] + Glycerol-3-phosphate [cytosol]

154. ijo1366_T_ECOLI_1976_NH4tex
   nh4 [extracellular space] <-> nh4 [periplasm]

155. ijo1366_T_ECOLI_1730_FALDtex
   fald [extracellular space] <-> fald [periplasm]

156. ijo1366_T_ECOLI_1731_FALDtpp
   fald [periplasm] <-> Formaldehyde [cytosol]

157. ijo1366_T_ECOLI_2016_PSERtex
   pser-L [extracellular space] <-> pser-L [periplasm]

158. ijo1366_T_ECOLI_1936_MALtex
   mal-L [extracellular space] <-> mal-L [periplasm]

159. ijo1366_T_ECOLI_1376_MALt2_3pp
   3 H+ [periplasm] + mal-L [periplasm] -> 3 H+ [cytosol] + L-Malate [cytosol]

160. L-malate transport out via proton antiport (periplasm)
   H+ [periplasm] + L-Malate [cytosol] -> H+ [cytosol] + mal-L [periplasm]

161. ijo1366_T_ECOLI_1368_MALt2_2pp
   2 H+ [periplasm] + mal-L [periplasm] -> 2 H+ [cytosol] + L-Malate [cytosol]

162. ijo1366_T_ECOLI_1650_CBL1tonex
   H+ [periplasm] + cbl1 [extracellular space] -> H+ [cytosol] + cbl1 [periplasm]

163. ijo1366_T_ECOLI_1525_CBL1abcpp
   H2O [cytosol] + ATP [cytosol] + cbl1 [periplasm] -> ADP [cytosol] + Phosphate [cytosol] + H+ [cytosol] + cbl1 [cytosol]

164. ijo1366_T_ECOLI_1687_CYStex
   cys-L [extracellular space] <-> cys-L [periplasm]

165. ijo1366_T_ECOLI_1549_CYSabcpp
   H2O [cytosol] + ATP [cytosol] + cys-L [periplasm] -> ADP [cytosol] + Phosphate [cytosol] + H+ [cytosol] + L-Cysteine [cytosol]

166. ijo1366_T_ECOLI_1548_CYSabc2pp
   H2O [cytosol] + ATP [cytosol] + L-Cysteine [cytosol] -> ADP [cytosol] + Phosphate [cytosol] + H+ [cytosol] + cys-L [periplasm]

167. ijo1366_T_ECOLI_1686_CYStpp
   L-Cysteine [cytosol] -> cys-L [periplasm]

168. T_ECOLI_1739_FE3HOXUtex
   H+ [periplasm] + fe3hox-un [cytosol] -> H+ [cytosol] + fe3hox-un [periplasm]

169. T_ECOLI_1740_FE3HOXUtpp
   H+ [periplasm] + fe3hox-un [periplasm] -> H+ [cytosol] + fe3hox-un [extracellular space]

170. Fe(III)hydroxamate unloaded secretion (extracellular)
   H+ [periplasm] + fe3hox-un [periplasm] -> H+ [cytosol] + fe3hox-un [extracellular space]

171. ijo1366_T_ECOLI_1779_GALCTtex
   galct-D [extracellular space] <-> galct-D [periplasm]

172. ijo1366_T_ECOLI_1780_GALCTt2rpp
   H+ [periplasm] + galct-D [periplasm] <-> H+ [cytosol] + galct-D [cytosol]

173. ijo1366_T_ECOLI_1685_CYSDtex
   cys-D [extracellular space] <-> D-Cysteine [periplasm]

174. ijo1366_T_ECOLI_1547_CYSDabcpp
   H2O [cytosol] + ATP [cytosol] + D-Cysteine [periplasm] -> ADP [cytosol] + Phosphate [cytosol] + H+ [cytosol] + D-Cysteine [cytosol]

175. ijo1366_T_ECOLI_1828_GMPtex
   gmp [extracellular space] <-> gmp [periplasm]

176. ijo1366_T_ECOLI_1775_GALBDtex
   gal-bD [extracellular space] <-> gal-bD [periplasm]

177. ijo1366_T_ECOLI_1604_PE120abcpp
   H2O [cytosol] + ATP [cytosol] + Phosphatidylethanolamine (didodecanoyl, n-C12:0) [cytosol] -> ADP [cytosol] + Phosphate [cytosol] + H+ [cytosol] + pe120 [periplasm]

178. ijo1366_T_ECOLI_1662_CO2tpp
   co2 [periplasm] <-> CO2 [cytosol]

179. ijo1366_T_ECOLI_2070_XMPtex
   xmp [extracellular space] <-> xmp [periplasm]

180. ijo1366_T_ECOLI_1387_12DGR181tipp
   12dgr181 [periplasm] -> 1,2-Diacyl-sn-glycerol (dioctadec-11-enoyl, n-C18:1) [cytosol]

181. ijo1366_T_ECOLI_1425_2AGPA161tipp
   2hdec9eg3p [periplasm] -> 2-hexadec-9-enoyl-sn-glycerol 3-phosphate [cytosol]

182. ijo1366_T_ECOLI_2018_PYRtex
   Pyruvate [extracellular space] <-> pyr [periplasm]

183. ijo1366_T_ECOLI_2046_TRPtex
   trp-L [extracellular space] <-> trp-L [periplasm]

184. ijo1366_T_ECOLI_1885_TRPt2rpp
   trp-L [periplasm] + H+ [periplasm] <-> L-Tryptophan [cytosol] + H+ [cytosol]

185. ijo1366_T_ECOLI_2015_PSCLYStex
   psclys [extracellular space] <-> psclys [periplasm]

186. ijo1366_T_ECOLI_1872_PSCLYSt2pp
   H+ [periplasm] + psclys [periplasm] -> H+ [cytosol] + Psicoselysine [cytosol]

187. ijo1366_T_ECOLI_1413_2AGPG141tipp
   2agpg141 [periplasm] -> 2-Acyl-sn-glycero-3-phosphoglycerol (n-C14:1) [cytosol]

188. ijo1366_ECOLI_1497_AGM3Pt2pp_nottransport
   H+ [periplasm] + anhgm3p [periplasm] -> H+ [cytosol] + N-Acetyl-D-glucosamine(anhydrous)N-Acetylmuramyl-tripeptide [cytosol]

189. ijo1366_T_ECOLI_1390_12PPDStex
   12ppd-S [extracellular space] <-> 12ppd-S [periplasm]

190. ijo1366_T_ECOLI_1391_12PPDStpp
   12ppd-S [periplasm] <-> 12ppd-S [cytosol]

191. ijo1366_T_ECOLI_2023_DSERtex
   ser-D [extracellular space] <-> ser-D [periplasm]

192. ijo1366_T_ECOLI_1876_DSERt2pp
   H+ [periplasm] + ser-D [periplasm] -> H+ [cytosol] + ser-D [cytosol]

193. ijo1366_T_ECOLI_1622_PGP161abcpp
   H2O [cytosol] + ATP [cytosol] + Phosphatidylglycerophosphate (dihexadec-9-enoyl, n-C16:1) [cytosol] -> ADP [cytosol] + Phosphate [cytosol] + H+ [cytosol] + pgp161 [periplasm]

194. ijo1366_T_ECOLI_1776_GALtex
   gal [extracellular space] <-> gal [periplasm]

195. ijo1366_T_ECOLI_1564_GALabcpp
   H2O [cytosol] + ATP [cytosol] + gal [periplasm] -> ADP [cytosol] + Phosphate [cytosol] + H+ [cytosol] + gal [cytosol]

196. ijo1366_T_ECOLI_1777_GALt2pp
   H+ [periplasm] + gal [periplasm] -> H+ [cytosol] + gal [cytosol]

197. ijo1366_T_ECOLI_1433_3CMPtex
   3'-CMP [extracellular space] <-> 3cmp [periplasm]

198. ijo1366_T_ECOLI_1655_CHLtex
   chol [extracellular space] <-> chol [periplasm]

199. ijo1366_T_ECOLI_1528_CHLabcpp
   H2O [cytosol] + ATP [cytosol] + chol [periplasm] -> ADP [cytosol] + Phosphate [cytosol] + H+ [cytosol] + chol [cytosol]

200. ijo1366_T_ECOLI_1656_CHLt2pp
   H+ [periplasm] + chol [periplasm] -> H+ [cytosol] + chol [cytosol]

201. ijo1366_T_ECOLI_1927_4PEPTtex
   LalaDgluMdapDala [extracellular space] <-> LalaDgluMdapDala [periplasm]

202. ijo1366_ECOLI_1928_4PEPTabcpp_nottransport
   H2O [cytosol] + ATP [cytosol] + LalaDgluMdapDala [periplasm] -> ADP [cytosol] + Phosphate [cytosol] + H+ [cytosol] + L-alanine-D-glutamate-meso-2,6-diaminoheptanedioate-D-alanine [cytosol]

203. ijo1366_T_ECOLI_1453_ACGALtex
   acgal [extracellular space] <-> acgal [periplasm]

204. ijo1366_T_ECOLI_1978_NI2tex
   ni2 [extracellular space] <-> ni2 [periplasm]

205. ijo1366_T_ECOLI_1595_NI2uabcpp
   H2O [cytosol] + ATP [cytosol] + ni2 [periplasm] -> ADP [cytosol] + Phosphate [cytosol] + H+ [cytosol] + ni2 [cytosol]

206. ijo1366_T_ECOLI_1594_NI2abcpp
   H2O [cytosol] + ATP [cytosol] + ni2 [cytosol] -> ADP [cytosol] + Phosphate [cytosol] + H+ [cytosol] + ni2 [periplasm]

207. ijo1366_T_ECOLI_1979_NI2tpp
   ni2 [periplasm] -> ni2 [cytosol]

208. ijo1366_T_ECOLI_1865_NI2t3pp
   H+ [periplasm] + ni2 [cytosol] -> H+ [cytosol] + ni2 [periplasm]

209. ijo1366_T_ECOLI_1726_ETOHtex
   etoh [extracellular space] <-> etoh [periplasm]

210. T_ECOLI_1727_ETOHt2rpp
   H+ [periplasm] + etoh [periplasm] <-> H+ [cytosol] + etoh [cytosol]

211. Ethanol reversible transport via diffusion (periplasm)
   etoh [periplasm] <-> etoh [cytosol]

212. ijo1366_T_ECOLI_1398_23CGMPtex
   23cgmp [extracellular space] <-> 23cgmp [periplasm]

213. ijo1366_T_ECOLI_1597_PA120abcpp
   H2O [cytosol] + ATP [cytosol] + 1,2-didodecanoyl-sn-glycerol 3-phosphate [cytosol] -> ADP [cytosol] + Phosphate [cytosol] + H+ [cytosol] + pa120 [periplasm]

214. T_ECOLI_1115_DM_OXAM
   oxam [cytosol] -> oxam [extracellular space]

215. ijo1366_T_ECOLI_1612_PG140abcpp
   H2O [cytosol] + ATP [cytosol] + Phosphatidylglycerol (ditetradecanoyl, n-C14:0) [cytosol] -> ADP [cytosol] + Phosphate [cytosol] + H+ [cytosol] + pg140 [periplasm]

216. ijo1366_T_ECOLI_1458_ACMANAtex
   acmana [extracellular space] <-> acmana [periplasm]

217. ijo1366_T_ECOLI_1459_ACMANAptspp
   Phosphoenolpyruvate [cytosol] + acmana [periplasm] -> Pyruvate [cytosol] + acmanap [cytosol]

218. ijo1366_T_ECOLI_1419_DDGLCNtex
   2ddglcn [extracellular space] <-> 2ddglcn [periplasm]

219. ijo1366_T_ECOLI_1420_DDGLCNt2rpp
   H+ [periplasm] + 2ddglcn [periplasm] <-> H+ [cytosol] + 2ddglcn [cytosol]

220. ijo1366_T_ECOLI_1773_G6Ptex
   g6p [extracellular space] <-> g6p [periplasm]

221. ijo1366_T_ECOLI_1774_G6Pt6_2pp
   2 Phosphate [cytosol] + g6p [periplasm] -> 2 Phosphate [periplasm] + D-glucose-6-phosphate [cytosol]

222. ijo1366_T_ECOLI_1617_PG181abcpp
   H2O [cytosol] + ATP [cytosol] + Phosphatidylglycerol (dioctadec-11-enoyl, n-C18:1) [cytosol] -> ADP [cytosol] + Phosphate [cytosol] + H+ [cytosol] + pg181 [periplasm]

223. ijo1366_T_ECOLI_1990_O2tex
   o2 [extracellular space] <-> O2 [periplasm]

224. ijo1366_T_ECOLI_1682_CYANtex
   cyan [extracellular space] <-> cyan [periplasm]

225. ijo1366_T_ECOLI_1911_HYXNtex
   hxan [extracellular space] <-> hxan [periplasm]

226. ijo1366_T_ECOLI_1912_HYXNtpp
   hxan [periplasm] <-> HYXN [cytosol]

227. ijo1366_T_ECOLI_1451_ACALDtex
   Acetaldehyde [extracellular space] <-> acald [periplasm]

228. ijo1366_T_ECOLI_1452_ACALDtpp
   acald [periplasm] <-> Acetaldehyde [cytosol]

229. ijo1366_T_ECOLI_1606_PE141abcpp
   H2O [cytosol] + ATP [cytosol] + Phosphatidylethanolamine (ditetradec-7-enoyl, n-C14:1) [cytosol] -> ADP [cytosol] + Phosphate [cytosol] + H+ [cytosol] + pe141 [periplasm]

230. ijo1366_T_ECOLI_1683_CYNTtex
   cynt [extracellular space] <-> cynt [periplasm]

231. ijo1366_T_ECOLI_1684_CYNTt2pp
   H+ [periplasm] + cynt [periplasm] -> H+ [cytosol] + cynt [cytosol]

232. ijo1366_T_ECOLI_1437_HPPPNtex
   3hpppn [extracellular space] <-> 3hpppn [periplasm]

233. ijo1366_T_ECOLI_1438_HPPPNt2rpp
   3hpppn [periplasm] + H+ [periplasm] <-> 3-(3-hydroxy-phenyl)propionate [cytosol] + H+ [cytosol]

234. ijo1366_T_ECOLI_1841_HOMt2pp
   H+ [periplasm] + hom-L [cytosol] -> H+ [cytosol] + hom-L [periplasm]

235. ijo1366_T_ECOLI_1909_HOMtex
   hom-L [extracellular space] <-> hom-L [periplasm]

236. ijo1366_T_ECOLI_1757_FRULYStex
   frulys [extracellular space] <-> frulys [periplasm]

237. ijo1366_T_ECOLI_1758_FRULYSt2pp
   H+ [periplasm] + frulys [periplasm] -> H+ [cytosol] + Fructoselysine [cytosol]

238. ijo1366_T_ECOLI_1787_GALURtex
   galur [extracellular space] <-> galur [periplasm]

239. ijo1366_T_ECOLI_1788_GALURt2rpp
   H+ [periplasm] + galur [periplasm] <-> H+ [cytosol] + galur [cytosol]

240. ijo1366_T_ECOLI_1789_GAMtex
   gam [extracellular space] <-> gam [periplasm]

241. ijo1366_T_ECOLI_1790_GAMptspp
   Phosphoenolpyruvate [cytosol] + gam [periplasm] -> Pyruvate [cytosol] + gam6p [cytosol]

242. ijo1366_T_ECOLI_1804_GLCURtex
   Glucuronate [extracellular space] <-> glcur [periplasm]

243. ijo1366_T_ECOLI_1805_GLCURt2rpp
   H+ [periplasm] + glcur [periplasm] <-> H+ [cytosol] + glcur [cytosol]

244. ijo1366_T_ECOLI_2028_SO3tex
   so3 [extracellular space] <-> so3 [periplasm]

245. ijo1366_T_ECOLI_1908_HIStex
   his-L [extracellular space] <-> his-L [periplasm]

246. ijo1366_T_ECOLI_1840_HISt2rpp
   H+ [periplasm] + his-L [periplasm] <-> H+ [cytosol] + L-Histidine [cytosol]

247. ijo1366_T_ECOLI_1573_HISabcpp
   H2O [cytosol] + ATP [cytosol] + his-L [periplasm] -> ADP [cytosol] + Phosphate [cytosol] + H+ [cytosol] + L-Histidine [cytosol]

248. ijo1366_T_ECOLI_1626_PIuabcpp
   H2O [cytosol] + ATP [cytosol] + Phosphate [periplasm] -> ADP [cytosol] + 2 Phosphate [cytosol] + H+ [cytosol]

249. ijo1366_T_ECOLI_1680_CU2tex
   cu2 [extracellular space] <-> cu2 [periplasm]

250. ijo1366_T_ECOLI_1681_CU2tpp
   cu2 [periplasm] -> cu2 [cytosol]

251. ijo1366_T_ECOLI_1546_CU2abcpp
   H2O [cytosol] + ATP [cytosol] + cu2 [cytosol] -> ADP [cytosol] + Phosphate [cytosol] + H+ [cytosol] + cu2 [periplasm]

252. ijo1366_T_ECOLI_1811_GLYtex
   gly [extracellular space] <-> gly [periplasm]

253. ijo1366_T_ECOLI_1812_GLYt2pp
   gly [periplasm] + H+ [periplasm] -> Glycine [cytosol] + H+ [cytosol]

254. ijo1366_T_ECOLI_2071_XTSNtex
   xtsn [extracellular space] <-> xtsn [periplasm]

255. ijo1366_T_ECOLI_1893_XTSNt2rpp
   H+ [periplasm] + xtsn [periplasm] <-> H+ [cytosol] + xtsn [cytosol]

256. ijo1366_T_ECOLI_2067_VALtex
   val-L [extracellular space] <-> L-Valine [periplasm]

257. ijo1366_T_ECOLI_1891_VALt2rpp
   H+ [periplasm] + L-Valine [periplasm] <-> H+ [cytosol] + L-Valine [cytosol]

258. ijo1366_T_ECOLI_1639_VALabcpp
   H2O [cytosol] + ATP [cytosol] + L-Valine [periplasm] -> ADP [cytosol] + Phosphate [cytosol] + H+ [cytosol] + L-Valine [cytosol]

259. ijo1366_T_ECOLI_1910_HXAtex
   hxa [extracellular space] <-> hxa [periplasm]

260. ijo1366_ECOLI_1533_FACOAL60t2pp_nottransport
   ATP [cytosol] + CoA [cytosol] + H+ [periplasm] + hxa [periplasm] -> PPi [cytosol] + AMP [cytosol] + H+ [cytosol] + hxcoa [cytosol]

261. ijo1366_T_ECOLI_1842_HEXt2rpp
   H+ [periplasm] + hxa [periplasm] <-> H+ [cytosol] + hxa [cytosol]

262. ijo1366_T_ECOLI_1406_2AGPE141tipp
   2agpe141 [periplasm] -> 2-Acyl-sn-glycero-3-phosphoethanolamine (n-C14:1) [cytosol]

263. ijo1366_T_ECOLI_1625_PHEMEabcpp
   H2O [cytosol] + ATP [cytosol] + Heme [cytosol] -> ADP [cytosol] + Phosphate [cytosol] + pheme [periplasm] + H+ [cytosol]

264. ijo1366_T_ECOLI_2005_PHEMEtiex
   pheme [periplasm] -> pheme [extracellular space]

265. ijo1366_T_ECOLI_1400_23DAPPAtex
   23dappa [extracellular space] <-> 23dappa [periplasm]

266. ijo1366_T_ECOLI_1401_23DAPPAt2pp
   H+ [periplasm] + 23dappa [periplasm] -> H+ [cytosol] + 2,3-Diaminopropionate [cytosol]

267. ijo1366_T_ECOLI_1924_L_LACtex
   lac-L [extracellular space] <-> lac-L [periplasm]

268. ijo1366_T_ECOLI_1851_L_LACt2rpp
   H+ [periplasm] + lac-L [periplasm] <-> H+ [cytosol] + lac-L [cytosol]